Paracoccus_newNamespaces_cFBA (Riemer1818/cattlelyst_models_2021): Starch and sucrose metabolism
Organism: Paracoccus denitrificans
7 reactions and 5 genes.
The model file names no subsystems; reactions are grouped by the subsystem or pathway that their identifiers have in BiGG, VMH, KEGG or MetaCyc, so a group may be only a fragment of its pathway.

- Maltose ⇌ TRHL in the cytosol. Maltose alpha-D-glucosylmutase (EC 5.4.99.16), encoded by fig|266.10.peg.2845.
- ATP + Glucose-1-phosphate ⇌ PPi + ADPglucose in the cytosol. ATP alpha D glucose 1 phosphate adenylyltransferase (EC 2.7.7.27), encoded by fig|266.10.peg.3583 and unknown gene.
- UDPglucuronate ⇌ UDPgalacturonate in the cytosol. UDPglucuronate 4-epimerase (EC 5.1.3.6), encoded by fig|266.10.peg.4952.
- Maltose + Amylotriose ⇌ Maltotetraose + D-Glucose in the cytosol. Amylomaltase (maltotriose) (EC 2.4.1.25, 2.4.1.8, 3.2.1.20), encoded by fig|266.10.peg.3580.
- Maltose + Maltotetraose ⇌ D-Glucose + Maltopentaose in the cytosol. Amylomaltase (maltotetraose) (EC 2.4.1.25, 2.4.1.8, 3.2.1.20), encoded by fig|266.10.peg.3580.
- Maltose + Maltopentaose ⇌ D-Glucose + Maltohexaose in the cytosol. Amylomaltase (maltopentaose) (EC 2.4.1.25, 2.4.1.8, 3.2.1.20), encoded by fig|266.10.peg.3580.
- GTP + Glucose-1-phosphate ⇌ PPi + GDP-glucose in the cytosol. GTP:alpha-D-glucose-1-phosphate guanylyltransferase (EC 2.7.7.34), encoded by fig|266.10.peg.5078.